Carnobacterium_maltaromaticum_S42_bc37__testmultiplegenomes.RAST.fbamodel (TheMEMOLab/SalmonMicrobialGenomeAtlas_SMGA): Lysine biosynthesis
Organism: Carnobacterium maltaromaticum
13 reactions and 15 genes.
The model file names no subsystems; reactions are grouped by the subsystem or pathway that their identifiers have in BiGG, VMH, KEGG or MetaCyc, so a group may be only a fragment of its pathway.

1. Acetyl-L,L-diaminopimelate aminotransferase (rxn03086_c0), EC 2.6.1.-
   2-Oxoglutarate + N-acetyl-LL-2,6-diaminopimelate ⇌ L-Glutamate + L-2-Acetamido-6-oxopimelate  (cytosol_0)
   Genes: Carnobacterium_maltaromaticum_S42_bc37__testmultiplegenomes.RAST.CDS.2696 or Carnobacterium_maltaromaticum_S42_bc37__testmultiplegenomes.RAST.CDS.2697 or Carnobacterium_maltaromaticum_S42_bc37__testmultiplegenomes.RAST.CDS.2695

2. N6-Acetyl-LL-2,6-diaminoheptanedioate amidohydrolase (rxn01972_c0), EC 3.5.1.47
   H2O + N-acetyl-LL-2,6-diaminopimelate ⇌ Acetate + LL-2,6-Diaminopimelate  (cytosol_0)
   Genes: Carnobacterium_maltaromaticum_S42_bc37__testmultiplegenomes.RAST.CDS.2544

3. LL-2,6-Diaminoheptanedioate 2-epimerase (rxn01974_c0), EC 5.1.1.7
   LL-2,6-Diaminopimelate ⇌ meso-2,6-Diaminopimelate  (cytosol_0)
   Genes: Carnobacterium_maltaromaticum_S42_bc37__testmultiplegenomes.RAST.CDS.1423

4. UDP N acetylmuramoyl L alanyl D glutamate L meso 2 6 diaminoheptanedioate gamma ligase ADP forming (rxn02011_c0), EC 6.3.2.13
   ATP + meso-2,6-Diaminopimelate + UDP-N-acetylmuramoyl-L-alanyl-D-glutamate → ADP + Phosphate + H+ + UDP-N-acetylmuramoyl-L-alanyl-D-gamma-glutamyl-meso-2-6-diaminopimelate  (cytosol_0)
   Genes: Carnobacterium_maltaromaticum_S42_bc37__testmultiplegenomes.RAST.CDS.255 or Carnobacterium_maltaromaticum_S42_bc37__testmultiplegenomes.RAST.CDS.1401

5. UDP N acetylmuramoyl L alanyl D glutamyl meso 2 6 diaminoheptanedioate D alanyl D alanine ligaseADP forming (rxn03164_c0), EC 6.3.2.10, 6.3.2.15
   ATP + Ala-Ala + UDP-N-acetylmuramoyl-L-alanyl-D-gamma-glutamyl-meso-2-6-diaminopimelate → ADP + Phosphate + H+ + UDP-N-acetylmuramoyl-L-alanyl-D-glutamyl-6-carboxy-L-lysyl-D-alanyl- D-alanine  (cytosol_0)
   Genes: Carnobacterium_maltaromaticum_S42_bc37__testmultiplegenomes.RAST.CDS.740

6. meso 2 6 diaminoheptanedioate carboxy lyase L lysine forming (rxn00313_c0), EC 4.1.1.20
   H+ + meso-2,6-Diaminopimelate → CO2 + L-Lysine  (cytosol_0)
   Genes: Carnobacterium_maltaromaticum_S42_bc37__testmultiplegenomes.RAST.CDS.1797

7. N-Succinyl-LL-2,6-diaminoheptanedioate amidohydrolase (rxn01973_c0), EC 3.5.1.18
   H2O + N-Succinyl-L-2,6-diaminopimelate ⇌ Succinate + LL-2,6-Diaminopimelate  (cytosol_0)
   Genes: Carnobacterium_maltaromaticum_S42_bc37__testmultiplegenomes.RAST.CDS.1290 or Carnobacterium_maltaromaticum_S42_bc37__testmultiplegenomes.RAST.CDS.570 or Carnobacterium_maltaromaticum_S42_bc37__testmultiplegenomes.RAST.CDS.3253

8. rxn03012 (rxn03012_c0), EC 3.5.99.-
   L-2-Amino-6-oxopimelate → H2O + H+ + tetrahydrodipicolinate  (cytosol_0)
   Genes: unknown gene

9. Acetyl-CoA:L-2,3,4,5-tetrahydrodipicolinate N2-acetyltransferase (rxn03030_c0), EC 2.3.1.89
   H2O + Acetyl-CoA + tetrahydrodipicolinate → CoA + L-2-Acetamido-6-oxopimelate  (cytosol_0)
   Genes: Carnobacterium_maltaromaticum_S42_bc37__testmultiplegenomes.RAST.CDS.2546

10. 2,3,4,5-Tetrahydrodipicolinate:NADP+ oxidoreductase (rxn02929_c0), EC 1.3.1.26
   NADP + tetrahydrodipicolinate ⇌ NADPH + H+ + Dihydrodipicolinate  (cytosol_0)
   Genes: Carnobacterium_maltaromaticum_S42_bc37__testmultiplegenomes.RAST.CDS.1820

11. 2,3,4,5-tetrahydrodipicolinate:NADP+ 4-oxidoreductase (rxn39452_c0)
   H2O + NADP + tetrahydrodipicolinate ⇌ NADPH + H+ + (2S,4S)-4-Hydroxy-2,3,4,5-tetrahydrodipicolinate  (cytosol_0)
   Genes: Carnobacterium_maltaromaticum_S42_bc37__testmultiplegenomes.RAST.CDS.1820

12. L-aspartate-4-semialdehyde hydro-lyase [adding pyruvate and cyclizing; (2S,4S)-4-hydroxy-2,3,4,5-tetrahydrodipicolinate-forming] (rxn40037_c0), EC 4.3.3.7
   Pyruvate + L-Aspartate4-semialdehyde ⇌ H2O + H+ + (2S,4S)-4-Hydroxy-2,3,4,5-tetrahydrodipicolinate  (cytosol_0)
   Genes: Carnobacterium_maltaromaticum_S42_bc37__testmultiplegenomes.RAST.CDS.1670

13. 2,3,4,5-tetrahydrodipicolinate:NAD+ 4-oxidoreductase (rxn39451_c0), EC 1.17.1.8
   H2O + NAD + tetrahydrodipicolinate ⇌ NADH + H+ + (2S,4S)-4-Hydroxy-2,3,4,5-tetrahydrodipicolinate  (cytosol_0)
   Genes: Carnobacterium_maltaromaticum_S42_bc37__testmultiplegenomes.RAST.CDS.1820

Genes: Carnobacterium_maltaromaticum_S42_bc37__testmultiplegenomes.RAST.CDS.2696, Carnobacterium_maltaromaticum_S42_bc37__testmultiplegenomes.RAST.CDS.2697, Carnobacterium_maltaromaticum_S42_bc37__testmultiplegenomes.RAST.CDS.2695, Carnobacterium_maltaromaticum_S42_bc37__testmultiplegenomes.RAST.CDS.2546, Carnobacterium_maltaromaticum_S42_bc37__testmultiplegenomes.RAST.CDS.1423, Carnobacterium_maltaromaticum_S42_bc37__testmultiplegenomes.RAST.CDS.2544, Carnobacterium_maltaromaticum_S42_bc37__testmultiplegenomes.RAST.CDS.255, Carnobacterium_maltaromaticum_S42_bc37__testmultiplegenomes.RAST.CDS.1401, Carnobacterium_maltaromaticum_S42_bc37__testmultiplegenomes.RAST.CDS.1797, Carnobacterium_maltaromaticum_S42_bc37__testmultiplegenomes.RAST.CDS.740, Carnobacterium_maltaromaticum_S42_bc37__testmultiplegenomes.RAST.CDS.1820, Carnobacterium_maltaromaticum_S42_bc37__testmultiplegenomes.RAST.CDS.1290, Carnobacterium_maltaromaticum_S42_bc37__testmultiplegenomes.RAST.CDS.570, Carnobacterium_maltaromaticum_S42_bc37__testmultiplegenomes.RAST.CDS.3253, Carnobacterium_maltaromaticum_S42_bc37__testmultiplegenomes.RAST.CDS.1670